One subsystem of AGORA2 Escherichia coli DEC15A, a genome-scale metabolic model of Escherichia coli DEC15A, version 2.01: 8 reactions and 20 genes.

reaction | equation | compartment | EC | gene rule | PMID
Aminobutyraldehyde Dehydrogenase | 4-Aminobutanal + H2O + NAD+ -> 4-Aminobutanoate + 2 H+ + NADH | cytosol | 1.2.1.-, 1.2.1.19, 1.2.1.3 | (WP_001075715.1 or WP_000138620.1 or WP_000183978.1 or WP_000115970.1 or WP_000153502.1) or BC78_RS15765 or (BC78_RS05225 or WP_001289165.1 or WP_000799956.1) or BC78_RS15885 | -
4-Aminobutyraldehyde:nad[c]+ oxidoreductase | 4-Aminobutanal + H2O + NADP+ <-> 4-Aminobutanoate + 2 H+ + NADPH | cytosol | 1.2.1.3 | WP_000183978.1 or WP_000115970.1 or WP_000153502.1 or WP_001075715.1 or WP_000138620.1 | -
Aspartate 1-Decarboxylase | L-aspartate + H+ -> beta-alanine + CO2 | cytosol | 4.1.1.11, 4.1.1.15 | 868206.3.136.peg | -
beta-Alanyl-N(pai)-methyl-L-histidine hydrolase | Anserine + H2O <-> 3-Methylhistidine + beta-alanine | cytosol | - | WP_000444561.1 | -
N-(D-1-carboxyethyl)-beta-alanine:NAD+ oxidoreductase(beta-alanine-forming) | beta-Alanopine + H2O + NAD+ <-> beta-alanine + H+ + NADH + Pyruvate | cytosol | - | BC78_RS26945 or WP_000624375.1 or BC78_RS23540 | -
N-Acetyl-beta-alanine amidohydrolase | H2O + N-Acetyl-beta-alanine <-> Acetate + beta-alanine | cytosol | - | BC78_RS20655 or WP_000271156.1 or WP_001326138.1 | -
beta-Alanyl-CoA cmmonia-lyase | beta-Alanyl-CoA <-> H+ + Ammonium + acryloyl-CoA(4-) | cytosol | - | WP_001230069.1 or BC78_RS02090 | -
Beta-Aminopropion Aldehyde:NAD+ Oxidoreductase | beta-Aminopropion aldehyde + H2O + NAD+ -> beta-alanine + 2 H+ + NADH | cytosol | - | (WP_000115970.1 or WP_000153502.1 or WP_000183978.1 or WP_000138620.1 or WP_001075715.1) or BC78_RS15885 | -

Genes: WP_001075715.1, WP_000138620.1, WP_000183978.1, WP_000115970.1, WP_000153502.1, BC78_RS15765, BC78_RS05225, WP_001289165.1, WP_000799956.1, BC78_RS15885, 868206.3.136.peg, WP_001230069.1, BC78_RS02090, WP_000444561.1, BC78_RS26945, WP_000624375.1, BC78_RS23540, BC78_RS20655, WP_000271156.1, WP_001326138.1

Subsystem: Beta-alanine metabolism